AGORA2 Mycobacterium avium subsp paratuberculosis JQ5: Xenobiotics metabolism
Organism: Mycobacterium avium subsp paratuberculosis JQ5
48 reactions and 81 genes.
Reactions are grouped by the subsystem they have in other AGORA2 strains.

- 2 Atrazine + O2 <=> 2 Acetone + 2 Deisopropylatrazine in the cytoplasm. Atrazine: acetone transferase, encoded by WP_003874560.1.
- 2 Deethylatrazine + O2 <=> 2 Acetone + 2 Deisopropyldeethylatrazine in the cytoplasm. Deethylatrazine monooxygenase, encoded by WP_003874560.1.
- 2 Deisopropylatrazine + O2 <=> 2 Acetaldehyde + 2 Deisopropyldeethylatrazine in the cytoplasm. Deisopropylatrazine monooxygenase, encoded by WP_003874560.1.
- 2 Atrazine + O2 <=> 2 Acetaldehyde + 2 Deethylatrazine in the cytoplasm. Atrazine: Deethylatrazine methyltransferase, encoded by WP_003874560.1.
- 2-Aryl-2-methylmalonate + H+ <=> 2-Arylpropionate + CO2 in the cytoplasm. 2-Aryl-2-methylmalonate carboxy-lyase, encoded by GYW_RS26110.
- Aldophosphamide + H+ + NADH <=> Alcophosphamide + NAD+ in the cytoplasm. alcophosphamide:NAD+ oxidoreductase, encoded by GYW_RS0110730 or GYW_RS0118735 or WP_016705601.1 or WP_003873252.1 or WP_033719086.1 or WP_003875756.1 or GYW_RS0111190 or GYW_RS0114555 or GYW_RS0105370 or WP_003875290.1 or WP_003874174.1 or WP_016705836.1 or GYW_RS0122720.
- N(alpha)-Benzyloxycarbonyl-L-leucine + H2O + H+ <=> Hydroxymethylbenzene|Phenylcarbinol|Phenylmethanol|Benzenemethanol|alpha-Hydroxytoluene|Benzyl alcohol + CO2 + L-leucine in the cytoplasm. N(alpha)-Benzyloxycarbonyl-L-leucine urethanehydrolase, encoded by GYW_RS0123550.
- Cetraxate benzyl ester + H2O <=> Hydroxymethylbenzene|Phenylcarbinol|Phenylmethanol|Benzenemethanol|alpha-Hydroxytoluene|Benzyl alcohol + Cetraxate + H+ in the cytoplasm. Cetraxate-benzyl-ester benzylhydrolase, encoded by WP_003876662.1 or WP_033706299.1 or WP_016706309.1 or GYW_RS0111245 or WP_003872393.1 or GYW_RS0101570 or WP_003873439.1 or GYW_RS0112390 or WP_003873384.1 or WP_003873440.1 or WP_016706269.1 or WP_016705838.1.
- Hydroxymethylbenzene|Phenylcarbinol|Phenylmethanol|Benzenemethanol|alpha-Hydroxytoluene|Benzyl alcohol + Oxidized ferredoxin + H2O <=> Reduced ferredoxin + O2 + Toluene in the cytoplasm. toluene, ferredoxin:oxygen oxidoreductase, encoded by WP_003874560.1.
- H2O + NAD+ + o-Formylbenzoic acid <=> 2 H+ + NADH + Phthalate in the cytoplasm. 2-carboxybenzaldehyde dehydrogenase, encoded by GYW_RS0106545 or WP_003877006.1.
- H+ + 2,3,5-Trichloro-cis,cis-muconate <=> Hydrochloric Acid + 2,5-Dichloro-carboxymethylenebut-2-en-4-olide in the cytoplasm. 2-chloro-2,5-dihydro-5-oxofuran-2-acetate lyase, encoded by WP_029245399.1.
- 3-Chloro-cis,cis-muconate + H+ <=> Hydrochloric Acid + 4-Carboxymethylenebut-2-en-4-olide in the cytoplasm. 3-Chloro-cis,cis-muconate cycloisomerisation, encoded by WP_029245399.1.
- Hydrochloric Acid + trans-2-Chlorodienelactone <=> 2,5-Dichloro-cis,cis-muconate + H+ in the cytoplasm. 2,5-Dichloro-cis,cis-muconate synthase, encoded by WP_029245399.1.
- Dichloromethane + H2O <=> 2 Hydrochloric Acid + formaldehyde in the cytoplasm. Dichloromethane chloride-lyase (chloride-hydrolysing), encoded by GYW_RS0116940 or GYW_RS0117820 or GYW_RS0109140 or GYW_RS0119380 or GYW_RS0120930 or GYW_RS0116810 or GYW_RS0105735 or GYW_RS0106705 or GYW_RS0111275 or GYW_RS0121145 or WP_003876230.1.
- formaldehyde + Mycothiol + NAD+ <=> H+ + NADH + S-Formylmycothiol in the cytoplasm. formaldehyde:NAD+ oxidoreductase (mycothiol-formylating), encoded by WP_003877006.1 or GYW_RS0106545.
- 6-Oxohexanoate + H+ <=> Cyclohexan-1,2-dione + H2O in the cytoplasm. cyclohexane-1,2-dione acylhydrolase (decyclizing), encoded by GYW_RS0103910.
- Cyclohexane + H+ + NADH + O2 => Cyclohexanol + H2O + NAD+ in the cytoplasm. Cyclohexane Reductase (NADH), encoded by WP_003874560.1.
- H+ + NADPH + O2 + Parachlorophenol => 4-Chlorocatechol + H2O + NADP+ in the cytoplasm. 4-chlorophenol,NADPH:oxygen oxidoreductase (6-hydroxylating), encoded by WP_016706262.1 or GYW_RS0101560 or GYW_RS0121960 or GYW_RS0102400 or GYW_RS0122110 or GYW_RS0105420 or GYW_RS0110715 or GYW_RS0119635 or GYW_RS0122015 or GYW_RS0111155 or WP_010949212.1 or GYW_RS0103885 or WP_003873149.1.
- cis-3-Chloro-2-propene-1-ol + NAD+ <=> cis-3-Chloroallyl aldehyde + H+ + NADH in the cytoplasm. cis-3-Chloro-2-propene-1-ol:NAD+ oxidoreductase, encoded by WP_003874174.1 or WP_016705836.1 or GYW_RS0122720 or WP_003875290.1 or GYW_RS0114555 or GYW_RS0111190 or GYW_RS0105370 or WP_003875756.1 or WP_016705601.1 or WP_003873252.1 or WP_033719086.1 or GYW_RS0110730 or GYW_RS0118735.
- Cephalosporin C + H2O <=> Acetate + Deacetylcephalosporin C + H+ in the cytoplasm. Cephalosporin-C acetylhdrolase, encoded by WP_003872127.1.
- 2,4-Dichlorophenol + H+ + NADPH + O2 => 3,5-Dichlorocatechol + H2O + NADP+ in the cytoplasm. 2,4-dichlorophenol,NADPH:oxygen oxidoreductase(6-hydroxylating), encoded by GYW_RS0111155 or WP_010949212.1 or GYW_RS0103885 or WP_003873149.1 or GYW_RS0121960 or GYW_RS0102400 or GYW_RS0122110 or WP_016706262.1 or GYW_RS0101560 or GYW_RS0122015 or GYW_RS0119635 or GYW_RS0105420 or GYW_RS0110715.
- 5,6-Dihydro-5-fluorouracil + H2O <=> alpha-Fluoro-beta-ureidopropionic acid + H+ in the cytoplasm. 5,6-dihydro-5-fluorouracil amidohydrolase, encoded by GYW_RS0104095 or GYW_RS0118065 or GYW_RS0102675.
- 5-Deoxy-5-fluorocytidine + H2O + H+ <=> 5-Deoxy-5-fluorouridine + Ammonium in the cytoplasm. 5-deoxy-5-fluorocytidine aminohydrolase, encoded by GYW_RS0112185.
- S-Adenosyl-L-homocysteine + Erythromycin B + H+ <=> S-Adenosyl-L-methionine + Erythromycin D in the cytoplasm. S-adenosyl-L-methionine:erythromycin-D 3-O-methyltransferase, encoded by WP_031350157.1 or WP_009977502.1.
- S-Adenosyl-L-homocysteine + Erythromycin A + H+ <=> S-Adenosyl-L-methionine + Erythromycin C in the cytoplasm. S-adenosyl-L-methionine:erythromycin-C 3-O-methyltransferase, encoded by WP_031350157.1 or WP_009977502.1.
- (10E,12Z,15Z)-(9S)-9-Hydroperoxyoctadeca-10,12,15-trienoic acid <=> 9,10-Epoxyoctadecatrienoic acid + H2O in the cytoplasm. 9,10-Epoxyoctadecatrienoate hydrolase, encoded by WP_003875452.1.
- 5-Fluorodeoxyuridine + ATP <=> 5-Fluorodeoxyuridine monophosphate + ADP in the cytoplasm. ATP:5-fluorodeoxyuridine 5-phosphotransferase, encoded by WP_003875476.1.
- 2-Fluoro-cis,cis-muconate + H+ <=> 5-Fluoromuconolactone in the cytoplasm. 5-fluoromuconolactone lyase (decyclizing), encoded by WP_029245399.1.
- 5-Fluorouracil + H+ + 5-Phospho-alpha-D-ribose 1-diphosphate <=> 5-Fluorouridine monophosphate + Diphosphate in the cytoplasm. 5-fluorouridine monophosphate:diphosphate phospho-alpha-D-ribosyl-transferase, encoded by WP_016706129.1 or GYW_RS0118955.
- ATP + Guanidinoethyl methyl phosphate <=> ADP + H+ + N-Phosphoguanidinoethyl methyl phosphate in the cytoplasm. ATP:guanidinoethyyl-methyl-phosphate phosphotransferase, encoded by GYW_RS0114955 or WP_010949808.1.
- (1-Hydroxycyclohexan-1-yl)acetyl-CoA <=> Acetyl-CoA + Cyclohexanone + H+ in the cytoplasm. (1-Hydroxycyclohexan-1-yl)acetyl-CoA cyclohexanone-lyase, encoded by WP_003875691.1 or GYW_RS0118400.
- Acetyl-CoA + Chloramphenicol <=> Chloramphenicol 3-acetate + CoA in the cytoplasm. Acetyl-CoA:chloramphenicol O3-acetyltransferase, encoded by GYW_RS0112210 or WP_003874462.1.
- Chloral Hydrate + H+ + NADH => Trichloroethanol + H2O + NAD+ in the cytoplasm. Trichloroethanol:NAD+ Oxidoreductase (EC 1.1.1.1), encoded by WP_003873252.1 or WP_033719086.1 or WP_016705601.1 or GYW_RS0118735 or GYW_RS0110730 or WP_003875756.1 or GYW_RS0105370 or GYW_RS0114555 or GYW_RS0111190 or WP_016705836.1 or GYW_RS0122720 or WP_003874174.1 or WP_003875290.1.
- 2-Hydroxy-4-hydroxymethyl-benzaldehyde + H2O + NAD+ <=> 4-Hydroxymethylsalicylate + 2 H+ + NADH in the cytoplasm. 4-Hydroxymethylsalicylaldehyde: NAD+ Oxidoreductase, encoded by WP_003877006.1 or GYW_RS0106545.
- 1-Hydroxy-2-naphthaldehyde + H2O + NAD+ <=> 1-Hydroxy-2-naphthoate + 2 H+ + NADH in the cytoplasm. 1-Hydroxy-2-naphthaldehyde: NAD+ Oxidoreductase, encoded by GYW_RS0106545 or WP_003877006.1.
- 4-Hydroxy-5-phenyltetrahydro-1,3-oxazin-2-one + NAD+ <=> 5-Phenyl-1,3-oxazinane-2,4-dione + H+ + NADH in the cytoplasm. 4-hydroxy-5-phenyltetrahydro-1,3-oxazin-2-one:NAD+ oxidoreductase, encoded by WP_033719086.1 or WP_003873252.1 or WP_016705601.1 or GYW_RS0118735 or GYW_RS0110730 or WP_003875756.1 or GYW_RS0105370 or GYW_RS0114555 or GYW_RS0111190 or GYW_RS0122720 or WP_016705836.1 or WP_003874174.1 or WP_003875290.1.
- ATP + Deoxy-5-methylcytidylate <=> 5-Methyldeoxycytidine diphosphate + ADP in the cytoplasm. ATP:5-methyldeoxycytidine-5-phosphate phosphotransferase, encoded by WP_003875105.1.
- H2O + 2-Hydroxy-3-methylbenzaldehyde + NAD+ <=> 3-Methylsalicylate + 2 H+ + NADH in the cytoplasm. 3-Methylsalicylaldehyde: NAD+ Oxidoreductase, encoded by GYW_RS0106545 or WP_003877006.1.
- 1-Naphthaldehyde + H2O + NAD+ <=> alpha-Naphthoic acid + 2 H+ + NADH in the cytoplasm. 1-Naphthaldehyde: NAD+ Oxidoreductase, encoded by WP_003877006.1 or GYW_RS0106545.
- 2-Naphthaldehyde + H2O + NAD+ <=> beta-Naphthoic acid + 2 H+ + NADH in the cytoplasm. 2-Naphthaldehyde: NAD+ Oxidoreductase, encoded by WP_003877006.1 or GYW_RS0106545.
- H2O + Penicillin <=> H+ + Penicilloic acid in the cytoplasm. Penicillin hydrolase, encoded by GYW_RS0104095 or GYW_RS0118065 or GYW_RS0102675.
- H2O + Pentanamide <=> Valeric Acid + Ammonium in the cytoplasm. Pentanamide amidohydrolase, encoded by WP_016705791.1 or WP_003874022.1.
- H2O + Penicillin G => Benzylpenicilloic acid + H+ in the cytoplasm. Penicillin G Hydrolase, encoded by GYW_RS0102675 or GYW_RS0118065 or GYW_RS0104095.
- 2-Phenyl-1,3-propanediol monocarbamate + NAD+ <=> 3-Carbamoyl-2-phenylpropionaldehyde + H+ + NADH in the cytoplasm. 2-phenyl-1,3-propanediol monocarbamate:NAD+ oxidoreductase, encoded by WP_016705836.1 or GYW_RS0122720 or WP_003874174.1 or WP_003875290.1 or GYW_RS0105370 or GYW_RS0114555 or GYW_RS0111190 or WP_003875756.1 or WP_003873252.1 or WP_033719086.1 or WP_016705601.1 or GYW_RS0118735 or GYW_RS0110730.
- Styrene oxide <=> phenylacetaldehyde in the cytoplasm. Styrene-oxide isomerase, encoded by WP_003872136.1.
- NAD+ + trans-3-Chloro-2-propene-1-ol <=> H+ + NADH + trans-3-Chloroallyl aldehyde in the cytoplasm. trans-3-Chloro-2-propene-1-ol:NAD+ oxidoreductase, encoded by WP_003875756.1 or GYW_RS0118735 or GYW_RS0110730 or WP_033719086.1 or WP_003873252.1 or WP_016705601.1 or WP_003875290.1 or GYW_RS0122720 or WP_016705836.1 or WP_003874174.1 or GYW_RS0105370 or GYW_RS0114555 or GYW_RS0111190.
- 6-Thioinosine 5-monophosphate + H2O + NAD+ <=> 6-Thioxanthine 5-monophosphate + H+ + NADH in the cytoplasm. 6-thioinosine 5-monophosphate:NAD+ oxidoreductase, encoded by WP_003874394.1.
- ATP + Viomycin <=> ADP + H+ + O-Phosphoviomycin in the cytoplasm. ATP:viomycin O-phosphotransferase, encoded by WP_003874191.1 or WP_003872377.1 or WP_003874608.1.